Phenylpropanoid biosynthesis in Medicago truncatula
Subsystem of Medicago_truncatula_SEED_model (dengxiao01/model_contorl), a genome-scale metabolic model of Medicago truncatula. It holds 32 reactions and 31 genes.
The model file names no subsystems; reactions are grouped by the subsystem or pathway that their identifiers have in BiGG, VMH, KEGG or MetaCyc, so a group may be only a fragment of its pathway.

- NADPH + H+ + 4-Coumaroyl-CoA <-> NADP + CoA + p-Coumaraldehyde in the cytosol_0. 4 Hydroxycinnamyl aldehyde NADP plus oxidoreductase CoA hydroxycinnamoylating (EC 1.2.1.44), encoded by Medtr4g006940.1 or Medtr2g104960.1.
- NADPH + H+ + p-Coumaraldehyde <-> NADP + p-Coumaryl alcohol in the cytosol_0. 4-Coumaryl alcohol:NADP+ oxidoreductase (EC 1.1.1.195), encoded by Medtr8g092630.1 or Medtr5g031230.1 or Medtr5g031210.1 or Medtr2g009810.1 or Medtr5g031250.1 or Medtr5g031180.1 or Medtr5g031190.1 or Medtr8g068190.1 or Medtr5g031390.1 or Medtr5g031310.1 or Medtr4g115300.1 or Medtr5g031360.1 or Medtr1g107425.1 or Medtr5g031430.1 or Medtr5g031300.1 or Medtr5g031305.1.
- ATP + CoA + Caffeate -> PPi + AMP + H+ + Caffeoyl-CoA in the cytosol_0. Caffeate CoA ligase AMP forming (EC 6.2.1.12), encoded by Medtr2g105570.1 or Medtr5g007640.1 or Medtr4g005750.1 or Medtr4g128337.1.
- Quinate + Caffeoyl-CoA -> CoA + Chlorogenate in the cytosol_0. Caffeoyl CoA quinate O 3 4 dihydroxycinnamoyltransferase (EC 2.3.1.133, 2.3.1.99, 3.1.2.-), encoded by Medtr8g075610.1 or Medtr2g105330.1 or Medtr2g064495.1.
- Caffeoyl-CoA + Shikimate -> CoA + (3R,4R,5R)-5-{[(2E)-3-(3,4-dihydroxyphenyl)prop-2-enoyl]oxy}-3,4-dihydroxycyclohex-1-ene-1-carboxylate in the cytosol_0. RXN-2621 (EC 3.1.2.-), encoded by Medtr8g075610.1 or Medtr2g105330.1 or Medtr2g064495.1.
- ATP + CoA + (E)-Cinnamate -> PPi + AMP + H+ + Cinnamoyl-CoA in the cytosol_0. trans-Cinnamate:CoA ligase (AMP-forming) (EC 6.2.1.-, 6.2.1.12), encoded by unknown gene.
- 4-Coumaroyl-CoA + Shikimate -> CoA + 4-Coumaroylshikimate in the cytosol_0. 4-Coumaroyl-CoA:shikimate O-(hydroxycinnamoyl)transferase (EC 2.3.1.133), encoded by Medtr8g075610.1 or Medtr2g105330.1 or Medtr2g064495.1.
- NADPH + O2 + H+ + 4-Coumaroylshikimate -> H2O + NADP + (3R,4R,5R)-5-{[(2E)-3-(3,4-dihydroxyphenyl)prop-2-enoyl]oxy}-3,4-dihydroxycyclohex-1-ene-1-carboxylate in the cytosol_0. RXN-2581 (EC 1.14.13.36), encoded by unknown gene.
- NADP + Coniferol <-> NADPH + H+ + Ferulaldehyde in the cell_Wall_0. coniferyl alcohol:NADP+ oxidoreductase (EC 1.1.1.194, 1.1.1.195), encoded by Medtr8g092630.1 or Medtr5g031230.1 or Medtr5g031210.1 or Medtr2g009810.1 or Medtr5g031250.1 or Medtr5g031180.1 or Medtr5g031190.1 or Medtr8g068190.1 or Medtr5g031390.1 or Medtr5g031310.1 or Medtr4g115300.1 or Medtr5g031360.1 or Medtr1g107425.1 or Medtr5g031430.1 or Medtr5g031300.1 or Medtr5g031305.1.
- S-Adenosyl-L-methionine + Caffeate <-> S-Adenosyl-homocysteine + H+ + Ferulate in the cytosol_0. S Adenosyl L methionine 3 4 dihydroxy trans cinnamate 3 O methyltransferase (EC 2.1.1.68), encoded by unknown gene.
- S-Adenosyl-L-methionine + 5-Hydroxyferulate <-> S-Adenosyl-homocysteine + H+ + Sinapate in the cytosol_0. S Adenosyl L methionine 3 4 dihydroxy trans cinnamate 3 O methyltransferase (EC 2.1.1.68), encoded by unknown gene.
- S-Adenosyl-L-methionine + 5-Hydroxyconiferaldehyde <-> S-Adenosyl-homocysteine + H+ + Sinapaldehyde in the cytosol_0. S adenosyl L methionine 3 4 dihydroxy trans cinnamate 3 O methyltransferase (EC 2.1.1.68), encoded by unknown gene.
- NADPH + H+ + Sinapaldehyde <-> NADP + Sinapyl alcohol in the cytosol_0. Sinapyl alcohol:NADP+ oxidoreductase (EC 1.1.1.195), encoded by Medtr8g092630.1 or Medtr5g031230.1 or Medtr5g031210.1 or Medtr2g009810.1 or Medtr5g031250.1 or Medtr5g031180.1 or Medtr5g031190.1 or Medtr8g068190.1 or Medtr5g031390.1 or Medtr5g031310.1 or Medtr4g115300.1 or Medtr5g031360.1 or Medtr1g107425.1 or Medtr5g031430.1 or Medtr5g031300.1 or Medtr5g031305.1.
- UDP-glucose + Sinapyl alcohol <-> UDP + Syringin in the cytosol_0. UDPglucose:coniferyl-alcohol 4'-beta-D-glucosyltransferase (EC 2.4.1.111), encoded by unknown gene.
- H2O + NADP + Sinapaldehyde <-> NADPH + 2 H+ + Sinapate in the cytosol_0. sinapoyl aldehyde:NADP oxidoreductase (EC 1.2.1.68), encoded by Medtr8g083520.1 or Medtr6g086340.1 or Medtr8g083530.1.
- ATP + CoA + Ferulate -> PPi + AMP + H+ + Feruloyl-CoA in the cytosol_0. Ferulate:CoA ligase (AMP-forming) (EC 6.2.1.12, 6.2.1.34), encoded by Medtr2g105570.1 or Medtr5g007640.1 or Medtr4g005750.1 or Medtr4g128337.1.
- NADP + CoA + Ferulaldehyde <-> NADPH + H+ + Feruloyl-CoA in the cytosol_0. Coniferyl aldehyde NADP plus oxidoreductase CoA feruloylating (EC 1.2.1.44), encoded by Medtr4g006940.1 or Medtr2g104960.1.
- NADPH + O2 + H+ + Ferulate -> H2O + NADP + 5-Hydroxyferulate in the cytosol_0. rxn02554 (EC 1.14.13.-), encoded by Medtr8g076290.1 or Medtr4g071710.1 or Medtr5g021390.1.
- H2O + NAD + Ferulaldehyde <-> NADH + 2 H+ + Ferulate in the cytosol_0. Coniferyl aldehyde:NAD oxidoreductase (EC 1.2.1.68), encoded by Medtr8g083520.1 or Medtr6g086340.1 or Medtr8g083530.1.
- H2O + NADP + Ferulaldehyde <-> NADPH + 2 H+ + Ferulate in the cytosol_0. Coniferyl aldehyde:NADP oxidoreductase (EC 1.2.1.68), encoded by Medtr8g083520.1 or Medtr6g086340.1 or Medtr8g083530.1.
- NADPH + O2 + H+ + Ferulate -> H2O + NADP + 5-Hydroxyferulate in the endoplasmic_Reticulum_0. rxn02554 (EC 1.14.13.-), encoded by Medtr8g076290.1 or Medtr4g071710.1 or Medtr5g021390.1.
- NADPH + H+ + Sinapaldehyde <-> NADP + Sinapyl alcohol in the cell_Wall_0. Sinapyl alcohol:NADP+ oxidoreductase (EC 1.1.1.195), encoded by Medtr8g092630.1 or Medtr5g031230.1 or Medtr5g031210.1 or Medtr2g009810.1 or Medtr5g031250.1 or Medtr5g031180.1 or Medtr5g031190.1 or Medtr8g068190.1 or Medtr5g031390.1 or Medtr5g031310.1 or Medtr4g115300.1 or Medtr5g031360.1 or Medtr1g107425.1 or Medtr5g031430.1 or Medtr5g031300.1 or Medtr5g031305.1.
- NADPH + H+ + p-Coumaraldehyde <-> NADP + p-Coumaryl alcohol in the cell_Wall_0. 4-Coumaryl alcohol:NADP+ oxidoreductase (EC 1.1.1.195), encoded by Medtr8g092630.1 or Medtr5g031230.1 or Medtr5g031210.1 or Medtr2g009810.1 or Medtr5g031250.1 or Medtr5g031180.1 or Medtr5g031190.1 or Medtr8g068190.1 or Medtr5g031390.1 or Medtr5g031310.1 or Medtr4g115300.1 or Medtr5g031360.1 or Medtr1g107425.1 or Medtr5g031430.1 or Medtr5g031300.1 or Medtr5g031305.1.
- NADPH + O2 + H+ + p-Coumaroyl quinic acid -> H2O + NADP + Chlorogenate in the endoplasmic_Reticulum_0. trans 5 O 4 coumaroyl D quinate NADPH oxygen oxidoreductase 3 hydorxylating r0 (EC 1.14.13.36), encoded by unknown gene.
- NADPH + O2 + H+ + Ferulaldehyde -> H2O + NADP + 5-Hydroxyconiferaldehyde in the endoplasmic_Reticulum_0. rxn04426 (EC 1.14.13.-), encoded by Medtr8g076290.1 or Medtr4g071710.1 or Medtr5g021390.1.
- 4-Coumaroyl-CoA + Quinate -> CoA + p-Coumaroyl quinic acid in the cytosol_0. p-coumaroyl-CoA:quinate hydroxycinnamoyltransferase (EC 2.3.1.133), encoded by Medtr8g075610.1 or Medtr2g105330.1 or Medtr2g064495.1.
- NADPH + O2 + H+ + p-Coumaroyl quinic acid -> H2O + NADP + Chlorogenate in the cytosol_0. trans 5 O 4 coumaroyl D quinate NADPH oxygen oxidoreductase 3 hydorxylating (EC 1.14.13.36), encoded by unknown gene.
- NADPH + O2 + H+ + 4-Coumaroylshikimate -> H2O + NADP + (3R,4R,5R)-5-{[(2E)-3-(3,4-dihydroxyphenyl)prop-2-enoyl]oxy}-3,4-dihydroxycyclohex-1-ene-1-carboxylate in the endoplasmic_Reticulum_0. RXN-2581 (EC 1.14.13.36), encoded by unknown gene.
- NADP + Coniferol <-> NADPH + H+ + Ferulaldehyde in the cytosol_0. coniferyl alcohol:NADP+ oxidoreductase (EC 1.1.1.194, 1.1.1.195), encoded by Medtr8g092630.1 or Medtr5g031230.1 or Medtr5g031210.1 or Medtr2g009810.1 or Medtr5g031250.1 or Medtr5g031180.1 or Medtr5g031190.1 or Medtr8g068190.1 or Medtr5g031390.1 or Medtr5g031310.1 or Medtr4g115300.1 or Medtr5g031360.1 or Medtr1g107425.1 or Medtr5g031430.1 or Medtr5g031300.1 or Medtr5g031305.1.
- NADPH + O2 + H+ + Ferulaldehyde -> H2O + NADP + 5-Hydroxyconiferaldehyde in the cytosol_0. rxn04426 (EC 1.14.13.-), encoded by Medtr8g076290.1 or Medtr4g071710.1 or Medtr5g021390.1.
- UDP-glucose + Coniferol <-> UDP + Coniferin in the cytosol_0. UDPglucose:coniferyl-alcohol 4'-beta-D-glucosyltransferase (EC 2.4.1.111), encoded by unknown gene.
- H2O + Coniferin -> beta-D-Glucose + Coniferol in the cytosol_0. Coniferin beta D glucosidase (EC 3.2.1.126), encoded by unknown gene.

Genes: Medtr4g006940.1, Medtr2g104960.1, Medtr2g105570.1, Medtr5g007640.1, Medtr4g005750.1, Medtr4g128337.1, Medtr8g075610.1, Medtr2g105330.1, Medtr2g064495.1, Medtr8g092630.1, Medtr5g031230.1, Medtr5g031210.1, Medtr2g009810.1, Medtr5g031250.1, Medtr5g031180.1, Medtr5g031190.1, Medtr8g068190.1, Medtr5g031390.1, Medtr5g031310.1, Medtr4g115300.1, Medtr5g031360.1, Medtr1g107425.1, Medtr5g031430.1, Medtr5g031300.1, Medtr5g031305.1, Medtr8g076290.1, Medtr4g071710.1, Medtr5g021390.1, Medtr8g083520.1, Medtr6g086340.1, Medtr8g083530.1